Pathway: Pinene, camphor and geraniol degradation - Enterobacter lignolyticus G5
KEGG pathway kle00907
Organism: Enterobacter lignolyticus G5 (Prokaryotes > Bacteria > Enterobacteria > Pluralibacter)
The steps and any description are KEGG's general ones. This genome's genes are matched to them by orthology.
Class: Metabolism > Metabolism of terpenoids and polyketides

[Reactions]
  Geraniol => Geranial. Geraniol + NADP+ <=> Geranial + NADPH + H+ (R03581, EC 1.1.1.183). Catalysed by alcohol/geraniol dehydrogenase (NADP+): AO703_02525.
  7-Methyl-3-oxo-6-octenoyl-CoA => 5-Methylhex-4-enoyl-CoA. 7-Methyl-3-oxo-6-octenoyl-CoA + CoA <=> 5-Methylhex-4-enoyl-CoA + Acetyl-CoA (R08091, EC 2.3.1.16). Catalysed by acetyl-CoA acyltransferase: fadA (AO703_00925), fadI (AO703_14920).
  (2E)-5-Methylhexa-2,4-dienoyl-CoA => 3-Hydroxy-5-methylhex-4-enoyl-CoA. (2E)-5-Methylhexa-2,4-dienoyl-CoA + H2O <=> 3-Hydroxy-5-methylhex-4-enoyl-CoA (R08093, EC 4.2.1.17). Catalysed by enoyl-CoA hydratase: AO703_10150; 3-hydroxyacyl-CoA dehydrogenase / enoyl-CoA hydratase / 3-hydroxybutyryl-CoA epimerase: fadJ (AO703_14915); 3-hydroxyacyl-CoA dehydrogenase / enoyl-CoA hydratase / 3-hydroxybutyryl-CoA epimerase / enoyl-CoA isomerase: fadB (AO703_00930).
  3-Hydroxy-5-methylhex-4-enoyl-CoA => 5-Methyl-3-oxo-4-hexenoyl-CoA. 3-Hydroxy-5-methylhex-4-enoyl-CoA + NAD+ <=> 5-Methyl-3-oxo-4-hexenoyl-CoA + NADH + H+ (R08094, EC 1.1.1.35). Catalysed by 3-hydroxyacyl-CoA dehydrogenase / enoyl-CoA hydratase / 3-hydroxybutyryl-CoA epimerase: fadJ; 3-hydroxyacyl-CoA dehydrogenase / enoyl-CoA hydratase / 3-hydroxybutyryl-CoA epimerase / enoyl-CoA isomerase: fadB.
  5-Methyl-3-oxo-4-hexenoyl-CoA => 3-Methylcrotonyl-CoA. 5-Methyl-3-oxo-4-hexenoyl-CoA + CoA <=> 3-Methylcrotonyl-CoA + Acetyl-CoA (R08095, EC 2.3.1.16). Catalysed by acetyl-CoA acyltransferase: fadA, fadI.
  cis-2-Methyl-5-isopropylhexa-2,5-dienoyl-CoA => 3-Hydroxy-2,6-dimethyl-5-methylene-heptanoyl-CoA. cis-2-Methyl-5-isopropylhexa-2,5-dienoyl-CoA + H2O <=> 3-Hydroxy-2,6-dimethyl-5-methylene-heptanoyl-CoA (R06411, EC 4.2.1.17). Catalysed by enoyl-CoA hydratase: AO703_10150; 3-hydroxyacyl-CoA dehydrogenase / enoyl-CoA hydratase / 3-hydroxybutyryl-CoA epimerase: fadJ; 3-hydroxyacyl-CoA dehydrogenase / enoyl-CoA hydratase / 3-hydroxybutyryl-CoA epimerase / enoyl-CoA isomerase: fadB.
  trans-2-Methyl-5-isopropylhexa-2,5-dienoyl-CoA => 3-Hydroxy-2,6-dimethyl-5-methylene-heptanoyl-CoA. trans-2-Methyl-5-isopropylhexa-2,5-dienoyl-CoA + H2O <=> 3-Hydroxy-2,6-dimethyl-5-methylene-heptanoyl-CoA (R06412, EC 4.2.1.17). Catalysed by enoyl-CoA hydratase: AO703_10150; 3-hydroxyacyl-CoA dehydrogenase / enoyl-CoA hydratase / 3-hydroxybutyryl-CoA epimerase: fadJ; 3-hydroxyacyl-CoA dehydrogenase / enoyl-CoA hydratase / 3-hydroxybutyryl-CoA epimerase / enoyl-CoA isomerase: fadB.
  Nerol => cis-Citral. Nerol + NADP+ <=> cis-Citral + NADPH + H+ (R08083, EC 1.1.1.183). Catalysed by alcohol/geraniol dehydrogenase (NADP+): AO703_02525.
